One subsystem of tarmodcandida (hongzhonglu/AlphaGEM), a genome-scale metabolic model of Saccharomyces cerevisiae S288C: 10 reactions and 11 genes.

1. phosphoglucosamine mutase, EC 5.4.2.3
   alpha-D-glucosamine 1-phosphate <-> alpha-D-glucosamine 6-phosphate  (cytosol)
   Genes: Q5AKW4
   Evidence: PMID 8174553
   KEGG R02060; MetaNetX MNXR102526

2. glucosamine-6-phosphate deaminase
   alpha-D-glucosamine 6-phosphate + H2O -> ammonium + D-fructose 6-phosphate  (cytosol)
   Evidence: PMID 369615
   MetaNetX MNXR125024

3. N-acetylglucosamine-6-phosphate synthase, EC 2.3.1.4
   acetyl-CoA + alpha-D-glucosamine 6-phosphate -> CoA + H+ + N-acetyl-D-glucosamine 6-phosphate  (cytosol)
   Genes: Q5AHF9
   Evidence: PMID 9867860
   KEGG R02058; MetaNetX MNXR95248
   Note: alternative MetaNetX ID MNXR124394 (PR #220) | rxnDirection curated (PR #227)

4. phosphoacetylglucosamine mutase, EC 5.4.2.3
   N-acetyl-D-glucosamine 6-phosphate <-> N-acetyl-alpha-D-glucosamine 1-phosphate  (cytosol)
   Genes: Q5AKW4
   Evidence: PMID 8174553
   KEGG R08193; MetaNetX MNXR111765

5. UDP-N-acetylglucosamine diphosphorylase, EC 2.7.7.23
   H+ + N-acetyl-alpha-D-glucosamine 1-phosphate + UTP <-> diphosphate + UDP-N-acetyl-alpha-D-glucosamine  (cytosol)
   Genes: A0A1D8PNG6
   Evidence: PMID 16408321
   KEGG R00416; MetaNetX MNXR106519

6. chitin synthase, EC 2.4.1.16
   UDP-N-acetyl-alpha-D-glucosamine -> chitin + H+ + UDP  (cytosol)
   Genes: A0A1D8PFK5 or Q5A594 or A0A1D8PJ29
   Evidence: PMID 16408321
   KEGG R02335; MetaNetX MNXR107446

7. chitin deacetylase, EC 3.5.1.41
   chitin [cytosol] + H2O [cytosol] -> acetate [cytosol] + chitosan [ce] + H+ [cytosol]
   Genes: A0A1D8PRN6
   KEGG R02333; MetaNetX MNXR107444
   Note: alternative MetaNetX ID MNXR96718 (PR #220)

8. [1,4-(N-Acetyl-beta-D-glucosaminyl)]n glycanohydrolase, EC 3.2.1.14
   chitin + H2O <-> N-Acetyl-D-glucosamine  (cytosol)
   Genes: Q5AM60
   KEGG R01206; MetaNetX MNXR106866
   Note: added after new annotation (PR #142)

9. NADH:ferricytochrome-b5 oxidoreductase, EC 1.6.2.2
   NADH + 2 Ferricytochrome b5 <-> H+ + 2 Ferrocytochrome b5  (erm)
   Genes: Q59P03 or A0A1D8PTX6
   KEGG R00100; MetaNetX MNXR106388
   Note: added after new annotation (PR #142)

10. NADH-cytochrome b5 reductase 1 (EC 1.6.2.2) (Microsomal cytochrome b reductase) (P35)
   NADH + 2 Ferricytochrome b5 <-> H+ + NAD + 2 Ferrocytochrome b5  (mitochondrion)
   Genes: Q59P03 or Q59M70 or A0A1D8PTX6
   KEGG R00100; MetaNetX MNXR106388
   Note: added after new annotation (PR #142)

Subsystem: Amino sugar and nucleotide sugar metabolism